AGORA2 Staphylococcus aureus M0391: Tryptophan metabolism
Organism: Staphylococcus aureus M0391
9 reactions and 14 genes.

1. Acetyl Coenzyme A C-Acetyltransferase (ACACT1r), EC 2.3.1.9
   2 Acetyl-CoA ⇌ Acetoacetyl-CoA + CoA  (cytosol)
   Genes: (SYW_RS07890 or SYW_RS09530 or SYW_RS08490) or (SYW_RS08490 or SYW_RS09530)
   Rhea 21039; KEGG R00238; MetaNetX MNXR95194

2. anthranilate synthase (ANS), EC 4.1.3.27
   chorismate + L-glutamine → anthranilate + L-glutamate + H+ + Pyruvate  (cytosol)
   Genes: 1157027.3.1901_1.peg or 1157027.3.1902_2.peg
   MetaNetX MNXR32743

3. anthranilate phosphoribosyltransferase (ANPRT), EC 2.4.2.18
   anthranilate + 5-Phospho-alpha-D-ribose 1-diphosphate → Diphosphate + N-(5-Phospho-D-ribosyl)anthranilate  (cytosol)
   Genes: 1157027.3.1903_5.peg
   MetaNetX MNXR68365

4. phosphoribosylanthranilate isomerase (PRAI), EC 5.3.1.24
   N-(5-Phospho-D-ribosyl)anthranilate ⇌ 1-(2-Carboxyphenylamino)-1-deoxy-D-ribulose 5-phosphate  (cytosol)
   Genes: 1157027.3.1905_6.peg
   MetaNetX MNXR4422

5. indole-3-glycerol-phosphate synthase (IGPS), EC 4.1.1.48
   1-(2-Carboxyphenylamino)-1-deoxy-D-ribulose 5-phosphate + H+ → C-(3-Indolyl)-glycerol 3-phosphate + CO2 + H2O  (cytosol)
   Genes: 1157027.3.1904_9.peg
   MetaNetX MNXR3091

6. tryptophan synthase (indoleglycerol phosphate) (TRPS1), EC 4.2.1.20
   C-(3-Indolyl)-glycerol 3-phosphate + L-serine → Glyceraldehyde 3-phosphate + H2O + L-tryptophan  (cytosol)
   Genes: 1157027.3.1906_11.peg or 1157027.3.1907_10.peg
   MetaNetX MNXR7565

7. (1S,2R)-1-C-(indol-3-yl)glycerol 3-phosphate (TRPS3r), EC 4.2.1.20
   C-(3-Indolyl)-glycerol 3-phosphate ⇌ Glyceraldehyde 3-phosphate + Indole  (cytosol)
   Genes: SYW_RS13615 and SYW_RS13620
   MetaNetX MNXR9546

8. tryptophan synthase (indole) (TRPS2), EC 4.2.1.122, 4.2.1.20
   Indole + L-serine → H2O + L-tryptophan  (cytosol)
   Genes: SYW_RS13615 and SYW_RS13620

9. anthranilate synthase 2 (ANS2), EC 4.1.3.27
   chorismate + Ammonium → anthranilate + H2O + H+ + Pyruvate  (cytosol)
   Genes: SYW_RS13590 and SYW_RS13595
   MetaNetX MNXR81688